Path2Models BMID000000141472: Valine, leucine and isoleucine degradation
Organism: Listeria monocytogenes serotype 4a (strain HCC23)
21 reactions and 14 genes.
The model assigns no subsystems; reactions are grouped by the KEGG pathway of their KEGG reaction, so a group may be only a fragment of its pathway. Arrows are two-way because the pipeline did not curate directions.

1. R07599 (MNXR60443_i), EC 1.2.4.4
   2 H(+) + 3-methyl-2-oxobutanoate + Thiamine diphosphate <=> CO(2) + 2-Methyl-1-hydroxypropyl-TPP  (intracellular)
   Genes: LMHCC_1198 or LMHCC_1199

2. R07600 (MNXR60444_i), EC 1.2.4.4
   H(+) + [Dihydrolipoyllysine-residue (2-methylpropanoyl)transferase] S-(2-methylpropanoyl)dihydrolipoyllysine + Thiamine diphosphate <=> 2-Methyl-1-hydroxypropyl-TPP + Enzyme N6-(lipoyl)lysine  (intracellular)
   Genes: LMHCC_1198 or LMHCC_1199

3. enzyme N6-(dihydrolipoyl)lysine:NAD+ oxidoreductase (MNXR60456_i), EC 1.8.1.4
   H(+) + NADH(2-) + Enzyme N6-(lipoyl)lysine <=> dihydrolipoylprotein + NAD(+)  (intracellular)
   Genes: LMHCC_1200 or LMHCC_1572 or LMHCC_1197 or LMHCC_1198 or LMHCC_1199 or LMHCC_1573 or LMHCC_1574 or LMHCC_1575

4. (S)-2-methylbutanoyl-CoA:enzyme N6-(dihydrolipoyl)lysine S-(2-methylbutanoyl)transferase (MNXR59455_i), EC 2.3.1.168
   dihydrolipoylprotein + 2-methylbutanoyl-CoA <=> CoA + [Dihydrolipoyllysine-residue (2-methylpropanoyl)transferase] S-(2-methylbutanoyl)dihydrolipoyllysine  (intracellular)
   Genes: LMHCC_1197 or LMHCC_1198 or LMHCC_1199 or LMHCC_1200 or LMHCC_1572

5. R07604 (MNXR60448_i), EC 1.2.4.4
   H(+) + [Dihydrolipoyllysine-residue (2-methylpropanoyl)transferase] S-(2-methylbutanoyl)dihydrolipoyllysine + Thiamine diphosphate <=> 2-Methyl-1-hydroxybutyl-TPP + Enzyme N6-(lipoyl)lysine  (intracellular)
   Genes: LMHCC_1198 or LMHCC_1199 or LMHCC_1197 or LMHCC_1200 or LMHCC_1572

6. R07603 (MNXR60447_i), EC 1.2.4.4
   2 H(+) + (S)-3-methyl-2-oxovalerate + Thiamine diphosphate <=> CO(2) + 2-Methyl-1-hydroxybutyl-TPP  (intracellular)
   Genes: LMHCC_1198 or LMHCC_1199 or LMHCC_1197 or LMHCC_1200 or LMHCC_1572

7. (S)-Methylmalonate semialdehyde:NAD+ oxidoreductase (CoA-propanoylating) (MNXR3609_i), EC 1.2.1.27
   CoA + NAD(+) + (S)-methylmalonate semialdehyde <=> NADH(2-) + CO(2) + propionyl-CoA(4-)  (intracellular)
   Genes: LMHCC_2253

8. R07601 (MNXR60445_i), EC 1.2.4.4
   2 H(+) + 4-methyl-2-oxopentanoate + Thiamine diphosphate <=> CO(2) + 3-Methyl-1-hydroxybutyl-TPP  (intracellular)
   Genes: LMHCC_1198 or LMHCC_1199

9. R07602 (MNXR60446_i), EC 1.2.4.4
   H(+) + [Dihydrolipoyllysine-residue (2-methylpropanoyl)transferase] S-(3-methylbutanoyl)dihydrolipoyllysine + Thiamine diphosphate <=> 3-Methyl-1-hydroxybutyl-TPP + Enzyme N6-(lipoyl)lysine  (intracellular)
   Genes: LMHCC_1198 or LMHCC_1199

10. 3-Hydroxy-2-methylpropanoate:NAD+ oxidoreductase (MNXR2960_i), EC 1.1.1.31, 1.1.1.35
   3-hydroxy-2-isobutyrate + NAD(+) <=> H(+) + NADH(2-) + (S)-methylmalonate semialdehyde  (intracellular)
   Genes: LMHCC_1616

11. L-leucine:NAD+ oxidoreductase (deaminating) (MNXR5732_i), EC 1.4.1.9
   H(+) + NADH(2-) + NH4(+) + 4-methyl-2-oxopentanoate <=> L-leucine zwitterion + H2O + NAD(+)  (intracellular)
   Genes: LMHCC_1644

12. L-Leucine:2-oxoglutarate aminotransferase (MNXR31792_i), EC 2.6.1.42, 2.6.1.6, 2.6.1.67
   4-methyl-2-oxopentanoate + L-glutamate <=> L-leucine zwitterion + 2-oxoglutarate  (intracellular)
   Genes: LMHCC_1644 or MetaCyc_GIW4_1675_MONOMER

13. L-Valine:2-oxoglutarate aminotransferase (MNXR32586_i), EC 2.6.1.42, 2.6.1.6
   3-methyl-2-oxobutanoate + L-glutamate <=> L-valine zwitterion + 2-oxoglutarate  (intracellular)
   Genes: LMHCC_1644 or MetaCyc_GIW4_1675_MONOMER

14. L-Isoleucine:2-oxoglutarate aminotransferase (MNXR31743_i), EC 2.6.1.42, 2.6.1.67
   2-oxoglutarate + L-isoleucine zwitterion <=> (S)-3-methyl-2-oxovalerate + L-glutamate  (intracellular)
   Genes: LMHCC_1644 or MetaCyc_GIW4_1675_MONOMER

15. L-Isoleucine:oxygen oxidoreductase (deaminating) (MNXR5949_i), EC 1.4.3.2
   H2O + L-isoleucine zwitterion + dioxygen <=> NH4(+) + hydrogen peroxide + (S)-3-methyl-2-oxovalerate  (intracellular)
   Genes: LMHCC_1644

16. L-Valine:NAD+ oxidoreductase(deaminating) (MNXR14818_i), EC 1.4.1.23, 1.4.1.9
   H(+) + NADH(2-) + NH4(+) + 3-methyl-2-oxobutanoate <=> L-valine zwitterion + H2O + NAD(+)  (intracellular)
   Genes: LMHCC_1644

17. 2-methylpropanoyl-CoA:enzyme N6-(dihydrolipoyl)lysine S-(2-methylpropanoyl)transferase (MNXR15106_i), EC 2.3.1.168
   dihydrolipoylprotein + isobutyryl-CoA <=> CoA + [Dihydrolipoyllysine-residue (2-methylpropanoyl)transferase] S-(2-methylpropanoyl)dihydrolipoyllysine  (intracellular)
   Genes: LMHCC_1197

18. 3-methylbutanoyl-CoA:enzyme N6-(dihydrolipoyl)lysine S-(3-methylbutanoyl)transferase (MNXR15557_i), EC 2.3.1.168
   dihydrolipoylprotein + isovaleryl-CoA <=> CoA + [Dihydrolipoyllysine-residue (2-methylpropanoyl)transferase] S-(3-methylbutanoyl)dihydrolipoyllysine  (intracellular)
   Genes: LMHCC_1197

19. Acetyl-CoA:acetyl-CoA C-acetyltransferase (MNXR341_i), EC 2.3.1.16, 2.3.1.9
   CoA + acetoacetyl-CoA(4-) <=> 2 acetyl-CoA(4-)  (intracellular)
   Genes: LMHCC_1154

20. acetyl-CoA:acetoacetyl-CoA C-acetyltransferase (thioester-hydrolysing, carboxymethyl-forming) (MNXR2982_i), EC 2.3.3.10, 4.1.3.5
   H(+) + CoA + (3S)-3-hydroxy-3-methylglutaryl-CoA(5-) <=> acetoacetyl-CoA(4-) + H2O + acetyl-CoA(4-)  (intracellular)
   Genes: LMHCC_1153

21. (S)-3-hydroxy-3-methylglutaryl-CoA acetoacetate-lyase (acetyl-CoA-forming) (MNXR2984_i), EC 4.1.3.4
   acetoacetate + acetyl-CoA(4-) <=> (3S)-3-hydroxy-3-methylglutaryl-CoA(5-)  (intracellular)

Genes: LMHCC_1200, LMHCC_1572, LMHCC_1197, LMHCC_1198, LMHCC_1199, LMHCC_1573, LMHCC_1574, LMHCC_1575, LMHCC_1154, LMHCC_1153, LMHCC_1644, MetaCyc_GIW4_1675_MONOMER, LMHCC_2253, LMHCC_1616